A KEGG organism pathway
Organism: Enterobacteriaceae bacterium bta3-1 (Prokaryotes > Bacteria > Enterobacteria > unclassified Enterobacteriaceae)
Projected from a reference pathway through KEGG orthologs, so not all of it need apply to this organism.
Only part of this genome's gene assignments is listed here.

Reactions
* 5-Carboxy-2-pentenoyl-CoA => (3S)-3-Hydroxyadipyl-CoA. 5-Carboxy-2-pentenoyl-CoA + H2O <=> (3S)-3-Hydroxyadipyl-CoA (R06942, EC 4.2.1.17). Catalysed by enoyl-CoA hydratase: paaA (F652_223); 3-hydroxyacyl-CoA dehydrogenase / enoyl-CoA hydratase / 3-hydroxybutyryl-CoA epimerase: F652_1991; 3-hydroxyacyl-CoA dehydrogenase / enoyl-CoA hydratase / 3-hydroxybutyryl-CoA epimerase / enoyl-CoA isomerase: F652_3630.
* (3S)-3-Hydroxyadipyl-CoA => 3-Oxoadipyl-CoA. (3S)-3-Hydroxyadipyl-CoA + NAD+ <=> 3-Oxoadipyl-CoA + NADH + H+ (R06941, EC 1.1.1.35). Catalysed by 3-hydroxyacyl-CoA dehydrogenase / enoyl-CoA hydratase / 3-hydroxybutyryl-CoA epimerase: F652_1991; 3-hydroxyacyl-CoA dehydrogenase / enoyl-CoA hydratase / 3-hydroxybutyryl-CoA epimerase / enoyl-CoA isomerase: F652_3630.

This pathway is Caprolactam degradation - Enterobacteriaceae bacterium bta3-1.
KEGG pathway ebb00930
Class: Metabolism > Xenobiotics biodegradation and metabolism
